One subsystem of Pelethenecus_faecipullorum_corn_gapFilled_adapted (ParkinsonLab/Chicken_microbiome), a genome-scale metabolic model of an organism or community that the file does not name: 9 reactions and 8 genes.

- ATP + L-Aspartate <=> ADP + 4-Phospho-L-aspartate in the cytosol. ATP:L-aspartate 4-phosphotransferase (EC 2.7.2.4), encoded by k141_81_5890_7182.
- Phosphate + NADP + L-Aspartate4-semialdehyde <=> H+ + NADPH + 4-Phospho-L-aspartate in the cytosol. L-Aspartate-4-semialdehyde:NADP+ oxidoreductase (phosphorylating) (EC 1.2.1.11), encoded by k141_81_4881_5840.
- Pyruvate + L-Aspartate4-semialdehyde => H2O + H+ + (2S,4S)-4-Hydroxy-2,3,4,5-tetrahydrodipicolinate in the cytosol. L-Aspartate-4-semialdehyde hydro-lyase (adding pyruvate and cyclizing) (EC 4.3.3.7, 4.2.1.52), encoded by k141_67_7902_8711 or k141_81_3129_3971.
- H+ + NADH + (2S,4S)-4-Hydroxy-2,3,4,5-tetrahydrodipicolinate => H2O + NAD + tetrahydrodipicolinate in the cytosol. 2,3,4,5-Tetrahydrodipicolinate:NAD+ oxidoreductase (EC 1.17.1.8, 1.3.1.26), encoded by k141_90_38442_37414.
- H+ + NADPH + (2S,4S)-4-Hydroxy-2,3,4,5-tetrahydrodipicolinate => H2O + NADP + tetrahydrodipicolinate in the cytosol. 2,3,4,5-Tetrahydrodipicolinate:NADP+ oxidoreductase (EC 1.17.1.8, 1.3.1.26), encoded by k141_90_38442_37414.
- H2O + N-acetyl-LL-2,6-diaminopimelate => Acetate + LL-2,6-Diaminopimelate in the cytosol. N6-Acetyl-LL-2,6-diaminoheptanedioate amidohydrolase (EC 3.5.1.47, 3.1.1.62), encoded by k141_111_13889_14944.
- LL-2,6-Diaminopimelate <=> meso-2,6-Diaminopimelate in the cytosol. LL-2,6-Diaminoheptanedioate 2-epimerase (EC 5.1.1.7), no gene assigned.
- H+ + meso-2,6-Diaminopimelate => CO2 + L-Lysine in the cytosol. meso-2,6-diaminoheptanedioate carboxy-lyase (L-lysine-forming) (EC 4.1.1.20), encoded by k141_81_1919_3115.
- CoA + L-2-Acetamido-6-oxopimelate => H2O + Acetyl-CoA + tetrahydrodipicolinate in the cytosol. Acetyl-CoA:L-2,3,4,5-tetrahydrodipicolinate N2-acetyltransferase (EC 2.3.1.89), encoded by k141_111_13134_13829.

Subsystem: L-lysine biosynthesis II